Model Exported from COBRA Toolbox (emilpaulitz/PCM): MetaCyc:UMP biosynthesis I
Organism: an organism or community that the file does not name
5 reactions and 3 genes.

1. CBP synthase (CBPS_h_EXP_1), EC 6.3.5.5
   H2O, water + 2 Adenosine 5-triphosphate + Glutamine + Bicarbonate -> 2 Adenosine 5-diphosphate + Orthophosphate + Glutamate + 2 H+, proton + Carbamoyl phosphate  (chloroplast)
   Genes: ATAre_6_1G36500 and ATAre_6_3G27200

2. orotidine-5'-phosphate:diphosphate phospho-alpha-D-ribosyl-transferase (reversible) (R01870_REV)
   2 H+, proton + Orotate + 5-Phosphoribosyl 1-pyrophosphate -> Diphosphate, Pyrophosphate + Orotidine 5'-phosphate  (chloroplast)
   Note: Evidence and GPR from Uniprot or BRENDA

3. orotidine-5'-phosphate:diphosphate phospho-alpha-D-ribosyl-transferase (R01870)
   Diphosphate, Pyrophosphate + Orotidine 5'-phosphate -> 2 H+, proton + Orotate + 5-Phosphoribosyl 1-pyrophosphate  (chloroplast)
   Note: Evidence and GPR from Uniprot or BRENDA

4. orotidine-5'-phosphate carboxy-lyase (UMP-forming) (R00965)
   Orotidine 5'-phosphate -> 2 H+, proton + Uridine 5-phosphate + CO2, carbon dioxide  (chloroplast)
   Note: Evidence and GPR from Uniprot or BRENDA

5. CBP synthase (CBPS_h_EXP_2), EC 6.3.5.5
   H2O, water + 2 Adenosine 5-triphosphate + Glutamine + Bicarbonate -> 2 Adenosine 5-diphosphate + Orthophosphate + Glutamate + 2 H+, proton + Carbamoyl phosphate  (chloroplast)
   Genes: ATAre_6_1G36500 and ATAre_6_3G36580

Genes: ATAre_6_1G36500, ATAre_6_3G27200, ATAre_6_3G36580